2702.94 (emmamglass/bacterialvaginosis_interactions): Folate biosynthesis
Organism: Gardnerella vaginalis
10 reactions and 6 genes.
The model file names no subsystems; reactions are grouped by the subsystem or pathway that their identifiers have in BiGG, VMH, KEGG or MetaCyc, so a group may be only a fragment of its pathway.
Gene identifiers with a prefix, such as bka:AH68_02315, appear to be sequence matches in KEGG and can belong to other species.

1. Gtp 8,9-Hydrolase, EC 3.5.4.16
   H2O + GTP → Formamidopyrimidine nucleoside triphosphate + H+  (cytosol)
   Genes: bka:AH68_02315 or fva:FV113G1_34140

2. Formamidopyrimidine Nucleoside Triphosphate Amidohydrolase, EC 3.5.4.16
   H2O + Formamidopyrimidine nucleoside triphosphate ⇌ 2,5-Diaminopyrimidine nucleoside triphosphate + Formate + H+  (cytosol)
   Genes: bka:AH68_02315 or fva:FV113G1_34140

3. 2,5-Diaminopyrimidine Nucleoside Triphosphate Mutase, EC 3.5.4.16
   2,5-Diaminopyrimidine nucleoside triphosphate ⇌ 2,5-Diamino-6-(5'-triphosphoryl-3',4'-trihydroxy-2'-oxopentyl)- amino-4-oxopyrimidine  (cytosol)
   Genes: bka:AH68_02315 or fva:FV113G1_34140

4. 2-Amino-4-Hydroxy-6-(Erythro-1,2,3-Trihydroxypropyl) Dihydropteridine Triphosphate Hydrolase, EC 3.5.4.16
   2,5-Diamino-6-(5'-triphosphoryl-3',4'-trihydroxy-2'-oxopentyl)- amino-4-oxopyrimidine → 7,8-Dihydroneopterin 3'-triphosphate + H2O  (cytosol)
   Genes: bka:AH68_02315 or fva:FV113G1_34140

5. Dihydroneopterin Aldolase, EC 4.1.2.25
   Dihydroneopterin ⇌ Glycolaldehyde + 6-hydroxymethyl dihydropterin  (cytosol)
   Genes: sij:SCIP_0423

6. 2-Amino-4-hydroxy-6-hydroxymethyl-7,8-dihydropteridine:4-, EC 2.5.1.15
   6-hydroxymethyl dihydropterin + ABEE ⇌ H2O + Dihydropteroate  (cytosol)
   Genes: badl:BADO_0416

7. 7,8-dihydrofolate synthetase, EC 6.3.2.12, 6.3.2.17
   Dihydropteroate + ATP + L-Glutamate → Dihydrofolate + ADP + Phosphate + H+  (cytosol)
   Genes: pdo:PSDT_0643

8. 2-amino-4-hydroxy-6-hydroxymethyldihydropteridine diphosphokinase, EC 2.7.6.3
   ATP + 6-hydroxymethyl dihydropterin ⇌ AMP + 2 H+ + 2-Amino-4-hydroxy-6-hydroxymethyl-7-8-dihydropteridinediphosphate  (cytosol)
   Genes: sij:SCIP_0423

9. (2-amino-4-hydroxy-7,8-dihydropteridin-6-yl)methyl-diphosphate:4-aminobenzoate 2-amino-4-hydroxydihydropteridine-6-methenyltransferase, EC 2.5.1.15
   ABEE + 2-Amino-4-hydroxy-6-hydroxymethyl-7-8-dihydropteridinediphosphate → PPi + Dihydropteroate  (cytosol)
   Genes: badl:BADO_0416

10. Aminodeoxychorismate Synthase, EC 2.6.1.85
   L-Glutamine + Chorismate ⇌ ADC + L-Glutamate  (cytosol)
   Genes: rha:RHA1_ro06665